Pyrimidine synthesis in Salmonella enterica subsp enterica serovar Montevideo str 414877
Subsystem of AGORA2 Salmonella enterica subsp enterica serovar Montevideo str 414877, a genome-scale metabolic model of Salmonella enterica subsp enterica serovar Montevideo str 414877, version 2.01. It holds 23 reactions and 21 genes.

reaction | equation | compartment | EC | gene rule | PMID
Carbamoyl-Phosphate Synthase (Glutamine-Hydrolysing) | 2 ATP + L-glutamine + H2O + Bicarbonate => 2 ADP + Carbamoyl phosphate + L-glutamate + 2 H+ + phosphate | cytosol | 6.3.5.5 | 858313.3.2723_1.peg or 858313.3.2724_4.peg | -
aspartate carbamoyltransferase | L-aspartate + Carbamoyl phosphate => N-Carbamoyl-L-aspartate + H+ + phosphate | cytosol | 2.1.3.2 | 858313.3.2414_5.peg | -
Dihydroorotase | (S)-dihydroorotate + H2O <=> N-Carbamoyl-L-aspartate + H+ | cytosol | 3.5.2.3 | 858313.3.67_6.peg | -
CTP Synthase (Glutamine) | ATP + L-glutamine + H2O + UTP => ADP + CTP + L-glutamate + 2 H+ + phosphate | cytosol | 6.3.4.2 | 858313.3.1120_19.peg | -
dihydoorotic acid dehydrogenase (quinone8) | (S)-dihydroorotate + Ubiquinone-8 => Orotate + Ubiquinol-8 | cytosol | 1.3.5.2 | 858313.3.3435_12.peg | -
Orotidine-5-phosphate pyrophosphate phosphoribosyltransferase | Orotate + 5-Phospho-alpha-D-ribose 1-diphosphate => Orotidine 5-phosphate + Diphosphate | cytosol | 2.4.2.10 | 858313.3.345_13.peg | -
Orotidine-5-Phosphate Decarboxylase | H+ + Orotidine 5-phosphate => CO2 + UMP | cytosol | 4.1.1.23 | 858313.3.3339_14.peg | -
dihydroorotic acid (menaquinone-8) | (S)-dihydroorotate + Menaquinone 8 => Menaquinol 8 + Orotate | cytosol | 1.3.5.2 | 858313.3.3435_12.peg | -
Uridine Kinase (ATP:Uridine) | ATP + Uridine => ADP + H+ + UMP | cytosol | 2.7.1.213, 2.7.1.48 | SEEM877_RS41115 or WP_000132082.1 or (SEEM877_RS33025 or WP_000806776.1) | -
cytidine kinase (dCTP:Cytidine) | Cytidine + dCTP => CMP + dCDP + H+ | cytosol | 2.7.1.48 | SEEM877_RS41115 or (SEEM877_RS33025 or WP_000806776.1) | -
cytidine kinase (dUTP:Cytidine) | Cytidine + dUTP => CMP + dUDP + H+ | cytosol | 2.7.1.48 | SEEM877_RS41115 or (WP_000806776.1 or SEEM877_RS33025) | -
cytidine kinase (dATP:Cytidine) | Cytidine + dATP => CMP + dADP + H+ | cytosol | 2.7.1.48 | SEEM877_RS41115 or (SEEM877_RS33025 or WP_000806776.1) | -
cytidine kinase (dGTP:Cytidine) | Cytidine + dGTP => CMP + dGDP + H+ | cytosol | 2.7.1.48 | SEEM877_RS41115 or (SEEM877_RS33025 or WP_000806776.1) | -
cytidine kinase (dTTP:Cytidine) | Cytidine + dTTP => CMP + dTDP + H+ | cytosol | 2.7.1.48 | SEEM877_RS41115 or (SEEM877_RS33025 or WP_000806776.1) | -
uridine kinase (GTP:Uridine) | GTP + Uridine => GDP + H+ + UMP | cytosol | 2.7.1.48 | SEEM877_RS41115 or WP_000132082.1 or (SEEM877_RS33025 or WP_000806776.1) | -
uridine kinase (ITP:Uridine) | ITP(3-) + Uridine => H+ + IDP(3-) + UMP | cytosol | 2.7.1.48 | SEEM877_RS41115 or WP_000132082.1 or (WP_000806776.1 or SEEM877_RS33025) | -
uridine kinase (UTP:Uridine) | Uridine + UTP => H+ + UDP + UMP | cytosol | 2.7.1.48 | SEEM877_RS41115 or (SEEM877_RS33025 or WP_000806776.1) | -
uridine kinase (dCTP:Uridine) | dCTP + Uridine => dCDP + H+ + UMP | cytosol | 2.7.1.48 | SEEM877_RS41115 or (SEEM877_RS33025 or WP_000806776.1) | -
uridine kinase (dUTP:Uridine) | dUTP + Uridine => dUDP + H+ + UMP | cytosol | 2.7.1.48 | SEEM877_RS41115 or (WP_000806776.1 or SEEM877_RS33025) | -
uridine kinase (dATP:Uridine) | dATP + Uridine => dADP + H+ + UMP | cytosol | 2.7.1.48 | SEEM877_RS41115 or (SEEM877_RS33025 or WP_000806776.1) | -
uridine kinase (dGTP:Uridine) | dGTP + Uridine => dGDP + H+ + UMP | cytosol | 2.7.1.48 | SEEM877_RS41115 or (SEEM877_RS33025 or WP_000806776.1) | -
uridine kinase (dTTP:Uridine) | dTTP + Uridine => dTDP + H+ + UMP | cytosol | 2.7.1.48 | SEEM877_RS41115 or (SEEM877_RS33025 or WP_000806776.1) | -
yUMP synthetase | alpha-D-Ribose 5-phosphate + uracil <=> H2O + Pseudouridine 5-phosphate | cytosol | 4.2.1.70 | (SEEM877_RS28050 and SEEM877_RS24375) or (SEEM877_RS23790 and SEEM877_RS41600 and SEEM877_RS30290 and SEEM877_RS35890 and SEEM877_RS38965 and (WP_000079130.1 or SEEM877_RS40935)) | -

Genes: 858313.3.2414_5.peg, 858313.3.2723_1.peg, 858313.3.2724_4.peg, 858313.3.1120_19.peg, 858313.3.3435_12.peg, 858313.3.67_6.peg, 858313.3.3339_14.peg, 858313.3.345_13.peg, SEEM877_RS41115, WP_000132082.1, SEEM877_RS33025, WP_000806776.1, SEEM877_RS28050, SEEM877_RS24375, SEEM877_RS23790, SEEM877_RS41600, SEEM877_RS30290, SEEM877_RS35890, SEEM877_RS38965, WP_000079130.1, SEEM877_RS40935